8-amino-7-oxononanoate biosynthesis I in an organism or community that the file does not name
Subsystem of MGYG000316505.gff (ParkinsonLab/ChickenGIT_modeling), a genome-scale metabolic model of an organism or community that the file does not name. It holds 45 reactions and 5 genes.

1. Dodecanoyl-[acyl-carrier protein]:malonyl-CoA C-acyltransferase(decarboxylating, oxoacyl- and enoyl-reducing), EC 2.3.1.85, 2.3.1.86
   H+ + NADH + (2E)-Dodecenoyl-[acp] -> NAD + Dodecanoyl-ACP  (cytosol)
   Genes: MGYG000316505_1_54009_55640 or MGYG000316505_4_27081_27743 or MGYG000316505_4_33151_33915

2. dodecanoyl-[acyl-carrier-protein]:malonyl-[acyl-carrier-protein] C-acyltransferase (decarboxylating), EC 2.3.1.179, 2.3.1.41
   H+ + Dodecanoyl-ACP + Malonyl-acyl-carrierprotein- -> CO2 + 3-oxotetradecanoyl-acp + ACP  (cytosol)
   Genes: MGYG000316505_1_54009_55640 or MGYG000316505_4_25116_25985 or MGYG000316505_4_27081_27743 or MGYG000316505_4_27783_29009

3. (3R)-3-Hydroxybutanoyl-[acyl-carrier-protein] hydro-lyase, EC 4.2.1.59, 4.2.1.58, 4.2.1.60, 4.2.1.61
   (R)-3-Hydroxybutanoyl-[acyl-carrier protein] -> H2O + But-2-enoyl-[acyl-carrier protein]  (cytosol)

4. Butyryl-[acyl-carrier protein]:malonyl-CoA C-acyltransferase(decarboxylating, oxoacyl- and enoyl-reducing), EC 2.3.1.85, 2.3.1.86
   H+ + NADH + But-2-enoyl-[acyl-carrier protein] -> NAD + Butyryl-ACP  (cytosol)
   Genes: MGYG000316505_1_54009_55640 or MGYG000316505_4_27081_27743 or MGYG000316505_4_33151_33915

5. butyryl-[acyl-carrier protein]:malonyl-[acyl-carrier-protein] C-acyltransferase (decarboxylating), EC 2.3.1.179, 2.3.1.41
   H+ + Butyryl-ACP + Malonyl-acyl-carrierprotein- -> CO2 + 3-Oxohexanoyl-[acp] + ACP  (cytosol)
   Genes: MGYG000316505_1_54009_55640 or MGYG000316505_4_25116_25985 or MGYG000316505_4_27081_27743 or MGYG000316505_4_27783_29009

6. 3-hydroxyacyl-[acyl-carrier-protein] dehydratase (n-C4:0), EC 4.2.1.59, 4.2.1.58, 4.2.1.60, 4.2.1.61
   (R)-3-Hydroxyacyl-[acyl-carrier protein] <-> H2O + But-2-enoyl-[acyl-carrier protein]  (cytosol)

7. (3R)-3-Hydroxybutanoyl-[acyl-carrier-protein] hydro-lyase, EC 2.3.1.85, 2.3.1.86
   D-3-Hydroxyhexanoyl-[acp] <-> H2O + (2E)-Hexenoyl-[acp]  (cytosol)
   Genes: MGYG000316505_1_54009_55640 or MGYG000316505_4_27081_27743

8. Hexanoyl-[acyl-carrier protein]:malonyl-CoA C-acyltransferase(decarboxylating, oxoacyl- and enoyl-reducing), EC 2.3.1.85, 2.3.1.86
   H+ + NADH + (2E)-Hexenoyl-[acp] -> NAD + Hexanoyl-ACP  (cytosol)
   Genes: MGYG000316505_1_54009_55640 or MGYG000316505_4_27081_27743 or MGYG000316505_4_33151_33915

9. hexanoyl-[acyl-carrier protein]:malonyl-[acyl-carrier-protein] C-acyltransferase (decarboxylating), EC 2.3.1.179, 2.3.1.41
   H+ + Hexanoyl-ACP + Malonyl-acyl-carrierprotein- -> CO2 + 3-oxooctanoyl-acp + ACP  (cytosol)
   Genes: MGYG000316505_1_54009_55640 or MGYG000316505_4_25116_25985 or MGYG000316505_4_27081_27743 or MGYG000316505_4_27783_29009

10. (3R)-3-Hydroxypalmitoyl-[acyl-carrier-protein] hydro-lyase, EC 2.3.1.85, 2.3.1.86
   R-3-hydroxypalmitoyl-acyl-carrierprotein- <-> H2O + (2E)-Hexadecenoyl-[acp]  (cytosol)
   Genes: MGYG000316505_1_54009_55640 or MGYG000316505_4_27081_27743

11. Hexadecanoyl-[acyl-carrier protein]:malonyl-CoA C-acyltransferase(decarboxylating, oxoacyl- and enoyl-reducing), EC 2.3.1.85, 2.3.1.86
   H+ + NADH + (2E)-Hexadecenoyl-[acp] -> NAD + hexadecanoyl-acp  (cytosol)
   Genes: MGYG000316505_1_54009_55640 or MGYG000316505_4_27081_27743 or MGYG000316505_4_33151_33915

12. trans hexadecenoyl-[acp] reductase, EC 1.3.1.9
   H+ + NADH + (2E)-Hexadecenoyl-[acp] -> NAD + Palmitoyl-ACP  (cytosol)
   Genes: MGYG000316505_4_33151_33915

13. 3-oxoacyl-[acyl-carrier-protein] synthase (n-C18:0), EC 2.3.1.179, 2.3.1.41
   H+ + Malonyl-acyl-carrierprotein- + Palmitoyl-ACP -> CO2 + ACP + 3-Oxooctadecanoyl-[acyl-carrier protein]  (cytosol)
   Genes: MGYG000316505_4_27783_29009

14. (3R)-3-Hydroxybutanoyl-[acyl-carrier-protein] hydro-lyase, EC 2.3.1.85, 2.3.1.86
   (R)-3-Hydroxydecanoyl-[acyl-carrier protein] <-> H2O + (2E)-Decenoyl-[acp]  (cytosol)
   Genes: MGYG000316505_1_54009_55640 or MGYG000316505_4_27081_27743

15. Decanoyl-[acyl-carrier protein]:malonyl-CoA C-acyltransferase(decarboxylating, oxoacyl- and enoyl-reducing), EC 2.3.1.85, 2.3.1.86
   H+ + NADH + (2E)-Decenoyl-[acp] -> NAD + Decanoyl-ACP  (cytosol)
   Genes: MGYG000316505_1_54009_55640 or MGYG000316505_4_27081_27743 or MGYG000316505_4_33151_33915

16. Decanoyl-[acyl-carrier protein]:malonyl-[acyl-carrier-protein] C-acyltransferase (decarboxylating), EC 2.3.1.179, 2.3.1.41
   H+ + Decanoyl-ACP + Malonyl-acyl-carrierprotein- -> CO2 + 3-oxododecanoyl-acp + ACP  (cytosol)
   Genes: MGYG000316505_1_54009_55640 or MGYG000316505_4_25116_25985 or MGYG000316505_4_27081_27743 or MGYG000316505_4_27783_29009

17. (3R)-3-Hydroxybutanoyl-[acyl-carrier-protein] hydro-lyase, EC 2.3.1.85, 2.3.1.86
   (R)-3-Hydroxyoctanoyl-[acyl-carrier protein] -> H2O + (2E)-Octenoyl-[acp]  (cytosol)
   Genes: MGYG000316505_1_54009_55640 or MGYG000316505_4_27081_27743

18. Octanoyl-[acyl-carrier protein]:malonyl-CoA C-acyltransferase(decarboxylating, oxoacyl- and enoyl-reducing), EC 2.3.1.85, 2.3.1.86
   H+ + NADH + (2E)-Octenoyl-[acp] -> NAD + Octanoyl-ACP  (cytosol)
   Genes: MGYG000316505_1_54009_55640 or MGYG000316505_4_27081_27743 or MGYG000316505_4_33151_33915

19. Octanoyl-[acyl-carrier protein]:malonyl-[acyl-carrier-protein] C-acyltransferase (decarboxylating), EC 2.3.1.179, 2.3.1.41
   H+ + Octanoyl-ACP + Malonyl-acyl-carrierprotein- -> CO2 + 3-oxodecanoyl-acp + ACP  (cytosol)
   Genes: MGYG000316505_1_54009_55640 or MGYG000316505_4_25116_25985 or MGYG000316505_4_27081_27743 or MGYG000316505_4_27783_29009

20. (3R)-3-Hydroxypalmitoyl-[acyl-carrier-protein] hydro-lyase, EC 2.3.1.85, 2.3.1.86
   HMA <-> H2O + (2E)-Tetradecenoyl-[acp]  (cytosol)
   Genes: MGYG000316505_1_54009_55640 or MGYG000316505_4_27081_27743

21. Tetradecanoyl-[acyl-carrier protein]:malonyl-CoA C-acyltransferase(decarboxylating, oxoacyl- and enoyl-reducing), EC 2.3.1.85, 2.3.1.86
   H+ + NADH + (2E)-Tetradecenoyl-[acp] -> NAD + Myristoyl-ACP  (cytosol)
   Genes: MGYG000316505_1_54009_55640 or MGYG000316505_4_27081_27743 or MGYG000316505_4_33151_33915

22. Tetradecanoyl-[acyl-carrier protein]:malonyl-[acyl-carrier-protein] C-acyltransferase (decarboxylating), EC 2.3.1.179, 2.3.1.41
   H+ + Myristoyl-ACP + Malonyl-acyl-carrierprotein- -> CO2 + 3-oxohexadecanoyl-acp + ACP  (cytosol)
   Genes: MGYG000316505_1_54009_55640 or MGYG000316505_4_25116_25985 or MGYG000316505_4_27081_27743 or MGYG000316505_4_27783_29009

23. acyl-[acyl-carrier-protein]:NAD+ oxidoreductase, EC 1.3.1.9
   H+ + NADH + trans-2,3-Dehydroacyl-[acyl-carrier protein] -> NAD + Acyl-[acyl-carrier protein]  (cytosol)
   Genes: MGYG000316505_4_33151_33915

24. (3R)-3-Hydroxypalmitoyl-[acyl-carrier protein] hydro-lyase, EC 4.2.1.59, 4.2.1.58, 4.2.1.60, 4.2.1.61
   R-3-hydroxypalmitoyl-acyl-carrierprotein- <-> H2O + 2-Hexadecenoyl-[acyl-carrier protein]  (cytosol)

25. rxn07579, EC 1.3.1.9
   H+ + NADH + (2E)-Octadecenoyl-[acp] -> NAD + Stearoyl-[acyl-carrier protein]  (cytosol)
   Genes: MGYG000316505_4_33151_33915

26. 3-hydroxyacyl-[acyl-carrier-protein] dehydratase (n-C12:1), EC 4.2.1.59, 4.2.1.58, 4.2.1.60, 4.2.1.61
   (R)-3-hydroxy-cis-dodec-5-enoyl-[acyl-carrier protein] -> H2O + trans-3-cis-5-dodecenoyl-[acyl-carrier protein]  (cytosol)

27. enoyl-[acyl-carrier-protein] reductase (NADH) (n-C12:1), EC 1.3.1.9
   H+ + NADH + trans-3-cis-5-dodecenoyl-[acyl-carrier protein] <-> NAD + cis-dodec-5-enoyl-[acyl-carrier protein]  (cytosol)
   Genes: MGYG000316505_4_33151_33915

28. 3-oxoacyl-[acyl-carrier-protein] synthase (n-C14:1), EC 2.3.1.179, 2.3.1.41
   H+ + Malonyl-acyl-carrierprotein- + cis-dodec-5-enoyl-[acyl-carrier protein] -> CO2 + ACP + 3-oxo-cis-myristol-7-eoyl-[acyl-carrier protein]  (cytosol)
   Genes: MGYG000316505_4_27783_29009

29. 3-hydroxyacyl-[acyl-carrier-protein] dehydratase (n-C14:1), EC 4.2.1.59, 4.2.1.58, 4.2.1.60, 4.2.1.61
   (R)-3-hydroxy-cis-myristol-7-eoyl-[acyl-carrier protein] -> H2O + trans-3-cis-7-myristoleoyl-[acyl-carrier protein]  (cytosol)

30. enoyl-[acyl-carrier-protein] reductase (NADH) (n-C14:1), EC 1.3.1.9
   H+ + NADH + trans-3-cis-7-myristoleoyl-[acyl-carrier protein] <-> NAD + Tetradecenoyl-ACP  (cytosol)
   Genes: MGYG000316505_4_33151_33915

31. 3-oxoacyl-[acyl-carrier-protein] synthase (n-C16:1), EC 2.3.1.179, 2.3.1.41
   H+ + Malonyl-acyl-carrierprotein- + Tetradecenoyl-ACP -> CO2 + ACP + 3-oxo-cis-palm-9-eoyl-[acyl-carrier protein]  (cytosol)
   Genes: MGYG000316505_4_27783_29009

32. 3-hydroxyacyl-[acyl-carrier-protein] dehydratase (n-C16:1), EC 4.2.1.59, 4.2.1.58, 4.2.1.60, 4.2.1.61
   (R)-3-hydroxy-cis-palm-9-eoyl-[acyl-carrier protein] -> H2O + trans-3-cis-9-palmitoleoyl-[acyl-carrier protein]  (cytosol)

33. enoyl-[acyl-carrier-protein] reductase (NADH) (n-C16:1), EC 1.3.1.9
   H+ + NADH + trans-3-cis-9-palmitoleoyl-[acyl-carrier protein] <-> NAD + Hexadecenoyl-ACP  (cytosol)
   Genes: MGYG000316505_4_33151_33915

34. 3-oxoacyl-[acyl-carrier-protein] synthase (n-C18:1), EC 2.3.1.179, 2.3.1.41
   H+ + Malonyl-acyl-carrierprotein- + Hexadecenoyl-ACP -> CO2 + ACP + 3-oxo-cis-vacc-11-enoyl-[acyl-carrier protein]  (cytosol)
   Genes: MGYG000316505_4_27783_29009

35. 3-hydroxyacyl-[acyl-carrier-protein] dehydratase (n-C18:0), EC 4.2.1.59, 4.2.1.58, 4.2.1.60, 4.2.1.61
   R-3-Hydroxyoctadecanoyl-acyl-carrierprotein- -> H2O + trans-octadec-2-enoyl-[acyl-carrier protein]  (cytosol)

36. 3-hydroxyacyl-[acyl-carrier-protein] dehydratase (n-C18:1), EC 4.2.1.59, 4.2.1.58, 4.2.1.60, 4.2.1.61
   (R)-3-hydroxy-cis-vacc-11-enoyl-[acyl-carrier protein] -> H2O + trans-3-cis-11-vacceoyl-[acyl-carrier protein]  (cytosol)

37. enoyl-[acyl-carrier-protein] reductase (NADH) (n-C18:1), EC 1.3.1.9
   H+ + NADH + trans-3-cis-11-vacceoyl-[acyl-carrier protein] <-> NAD + Octadecenoyl-ACP  (cytosol)
   Genes: MGYG000316505_4_33151_33915

38. 3-oxoacyl-[acyl-carrier-protein] synthase (n-C12:1), EC 2.3.1.179, 2.3.1.41
   H+ + Malonyl-acyl-carrierprotein- + cis-dec-3-enoyl-[acyl-carrier protein] -> CO2 + ACP + 3-oxo-cis-dodec-5-enoyl-[acyl-carrier protein]  (cytosol)
   Genes: MGYG000316505_4_27783_29009

39. b-ketoacyl synthetase (Iso-C14:0), EC 2.3.1.179, 2.3.1.41
   12 H+ + 8 NADPH + 4 Malonyl-acyl-carrierprotein- + Iso-C6:0 ACP -> 4 H2O + 4 CO2 + 8 NADP + 4 ACP + Iso-C14:0 ACP  (cytosol)
   Genes: MGYG000316505_4_27783_29009

40. b-ketoacyl synthetase (Iso-C15:0), EC 2.3.1.179, 2.3.1.41
   12 H+ + 8 NADPH + 4 Malonyl-acyl-carrierprotein- + Iso-C7:0 ACP -> 4 H2O + 4 CO2 + 8 NADP + 4 ACP + iso-C15:0 ACP  (cytosol)
   Genes: MGYG000316505_4_27783_29009

41. b-ketoacyl synthetase (C15:0), EC 2.3.1.179, 2.3.1.41
   15 H+ + 10 NADPH + 5 Malonyl-acyl-carrierprotein- + Fatty Acid (n-C5:0 ACP) -> 5 H2O + 5 CO2 + 10 NADP + 5 ACP + pentadecanoyl-ACP (n-C15:0ACP)  (cytosol)
   Genes: MGYG000316505_4_27783_29009

42. b-ketoacyl synthetase (Iso-C16:0), EC 2.3.1.179, 2.3.1.41
   15 H+ + 10 NADPH + 5 Malonyl-acyl-carrierprotein- + Iso-C6:0 ACP -> 5 H2O + 5 CO2 + 10 NADP + 5 ACP + Iso-C16:0 ACP  (cytosol)
   Genes: MGYG000316505_4_27783_29009

43. b-ketoacyl synthetase (C17:0), EC 2.3.1.179, 2.3.1.41
   18 H+ + 12 NADPH + 6 Malonyl-acyl-carrierprotein- + Fatty Acid (n-C5:0 ACP) -> 6 H2O + 6 CO2 + 12 NADP + 6 ACP + heptadecanoyl-ACP (n-C17:0ACP)  (cytosol)
   Genes: MGYG000316505_4_27783_29009

44. MALONYL-ACPDECARBOX-RXN, EC 2.3.1.179, 2.3.1.41
   H+ + Malonyl-acyl-carrierprotein- -> CO2 + Acetyl-ACP  (cytosol)
   Genes: MGYG000316505_4_27783_29009

45. Acyl-[acyl-carrier-protein]:malonyl-[acyl-carrier-protein] C-acyltransferase (decarboxylating), EC 2.3.1.179, 2.3.1.41
   H+ + Malonyl-acyl-carrierprotein- + Acetyl-ACP -> CO2 + Acetoacetyl-ACP + ACP  (cytosol)
   Genes: MGYG000316505_1_54009_55640 or MGYG000316505_4_25116_25985 or MGYG000316505_4_27081_27743 or MGYG000316505_4_27783_29009